One subsystem of Lactobacillus plantarum strain RI-507 (Tjmoutinho/Lactobacillus), a genome-scale metabolic model of Lactiplantibacillus plantarum: 3 reactions and 4 genes.
The model file names no subsystems; reactions are grouped by the subsystem or pathway that their identifiers have in BiGG, VMH, KEGG or MetaCyc, so a group may be only a fragment of its pathway.

- H2O + H+ + 2-Phenylacetamide <-> NH3 + PACT in the cytosol. 2-phenylacetamide amidohydrolase (EC 3.5.1.4), encoded by 1590_._372_._peg_._688.
- NAD + CoA + Acetaldehyde <-> NADH + Acetyl-CoA + H+ in the cytosol. acetaldehyde:NAD+ oxidoreductase (CoA-acetylating) (EC 1.2.1.10), encoded by 1590_._372_._peg_._3280 or 1590_._372_._peg_._622.
- 2-Oxoglutarate + L-Phenylalanine <-> L-Glutamate + Phenylpyruvate in the cytosol. L-Phenylalanine:2-oxoglutarate aminotransferase (EC 2.6.1.1, 2.6.1.5, 2.6.1.57), encoded by 1590_._372_._peg_._2902.

Subsystem: Phenylalanine metabolism